# Microsomal triglyceride transfer protein large subunit (gene MTTP, UniProt P55157, HMDBP01619, locus 4q24) (part 10 of 35)

Organism: Homo sapiens

## Associated metabolites
TG(20:0/22:5(4Z,7Z,10Z,13Z,16Z)/20:3n6) (PMID 7545943); TG(20:0/22:5(4Z,7Z,10Z,13Z,16Z)/20:4(5Z,8Z,11Z,14Z)) (PMID 7545943); TG(20:0/22:5(4Z,7Z,10Z,13Z,16Z)/22:2(13Z,16Z)) (PMID 7545943); TG(20:0/22:5(4Z,7Z,10Z,13Z,16Z)/22:4(7Z,10Z,13Z,16Z)) (PMID 7545943); TG(20:0/22:5(4Z,7Z,10Z,13Z,16Z)/22:5(4Z,7Z,10Z,13Z,16Z)) (PMID 7545943); TG(20:0/22:5(4Z,7Z,10Z,13Z,16Z)/18:3(9Z,12Z,15Z)) (PMID 7545943); TG(20:0/22:5(4Z,7Z,10Z,13Z,16Z)/18:4(6Z,9Z,12Z,15Z)) (PMID 7545943); TG(20:0/22:5(4Z,7Z,10Z,13Z,16Z)/20:4(8Z,11Z,14Z,17Z)) (PMID 7545943); TG(20:0/22:5(4Z,7Z,10Z,13Z,16Z)/20:5(5Z,8Z,11Z,14Z,17Z)) (PMID 7545943); TG(20:0/22:5(4Z,7Z,10Z,13Z,16Z)/22:5(7Z,10Z,13Z,16Z,19Z)) (PMID 7545943); TG(20:0/22:5(4Z,7Z,10Z,13Z,16Z)/22:6(4Z,7Z,10Z,13Z,16Z,19Z)) (PMID 7545943); TG(20:0/22:5(4Z,7Z,10Z,13Z,16Z)/O-18:0) (PMID 7545943); TG(20:0/18:3(9Z,12Z,15Z)/20:0) (PMID 7545943); TG(20:0/18:3(9Z,12Z,15Z)/22:0) (PMID 7545943); TG(20:0/18:3(9Z,12Z,15Z)/24:0) (PMID 7545943); TG(20:0/18:3(9Z,12Z,15Z)/14:1(9Z)) (PMID 7545943); TG(20:0/18:3(9Z,12Z,15Z)/16:1(9Z)) (PMID 7545943); TG(20:0/18:3(9Z,12Z,15Z)/18:1(11Z)) (PMID 7545943); TG(20:0/18:3(9Z,12Z,15Z)/18:1(9Z)) (PMID 7545943); TG(20:0/18:3(9Z,12Z,15Z)/20:1(11Z)) (PMID 7545943); TG(20:0/18:3(9Z,12Z,15Z)/20:3(5Z,8Z,11Z)) (PMID 7545943); TG(20:0/18:3(9Z,12Z,15Z)/22:1(13Z)) (PMID 7545943); TG(20:0/18:3(9Z,12Z,15Z)/24:1(15Z)) (PMID 7545943); TG(20:0/18:3(9Z,12Z,15Z)/18:2(9Z,12Z)) (PMID 7545943); TG(20:0/18:3(9Z,12Z,15Z)/18:3(6Z,9Z,12Z)) (PMID 7545943); TG(20:0/18:3(9Z,12Z,15Z)/20:2n6) (PMID 7545943); TG(20:0/18:3(9Z,12Z,15Z)/20:3n6) (PMID 7545943); TG(20:0/18:3(9Z,12Z,15Z)/20:4(5Z,8Z,11Z,14Z)) (PMID 7545943); TG(20:0/18:3(9Z,12Z,15Z)/22:2(13Z,16Z)) (PMID 7545943); TG(20:0/18:3(9Z,12Z,15Z)/22:4(7Z,10Z,13Z,16Z)) (PMID 7545943); TG(20:0/18:3(9Z,12Z,15Z)/22:5(4Z,7Z,10Z,13Z,16Z)) (PMID 7545943); TG(20:0/18:3(9Z,12Z,15Z)/18:3(9Z,12Z,15Z)) (PMID 7545943); TG(20:0/18:3(9Z,12Z,15Z)/18:4(6Z,9Z,12Z,15Z)) (PMID 7545943); TG(20:0/18:3(9Z,12Z,15Z)/20:4(8Z,11Z,14Z,17Z)) (PMID 7545943); TG(20:0/18:3(9Z,12Z,15Z)/20:5(5Z,8Z,11Z,14Z,17Z)) (PMID 7545943); TG(20:0/18:3(9Z,12Z,15Z)/22:5(7Z,10Z,13Z,16Z,19Z)) (PMID 7545943); TG(20:0/18:3(9Z,12Z,15Z)/22:6(4Z,7Z,10Z,13Z,16Z,19Z)) (PMID 7545943); TG(20:0/18:3(9Z,12Z,15Z)/O-18:0) (PMID 7545943); TG(20:0/18:4(6Z,9Z,12Z,15Z)/20:0) (PMID 7545943); TG(20:0/18:4(6Z,9Z,12Z,15Z)/22:0) (PMID 7545943); TG(20:0/18:4(6Z,9Z,12Z,15Z)/24:0) (PMID 7545943); TG(20:0/18:4(6Z,9Z,12Z,15Z)/14:1(9Z)) (PMID 7545943); TG(20:0/18:4(6Z,9Z,12Z,15Z)/16:1(9Z)) (PMID 7545943); TG(20:0/18:4(6Z,9Z,12Z,15Z)/18:1(11Z)) (PMID 7545943); TG(20:0/18:4(6Z,9Z,12Z,15Z)/18:1(9Z)) (PMID 7545943); TG(20:0/18:4(6Z,9Z,12Z,15Z)/20:1(11Z)) (PMID 7545943); TG(20:0/18:4(6Z,9Z,12Z,15Z)/20:3(5Z,8Z,11Z)) (PMID 7545943); TG(20:0/18:4(6Z,9Z,12Z,15Z)/22:1(13Z)) (PMID 7545943); TG(20:0/18:4(6Z,9Z,12Z,15Z)/24:1(15Z)) (PMID 7545943); TG(20:0/18:4(6Z,9Z,12Z,15Z)/18:2(9Z,12Z)) (PMID 7545943); TG(20:0/18:4(6Z,9Z,12Z,15Z)/18:3(6Z,9Z,12Z)) (PMID 7545943); TG(20:0/18:4(6Z,9Z,12Z,15Z)/20:2n6) (PMID 7545943); TG(20:0/18:4(6Z,9Z,12Z,15Z)/20:3n6) (PMID 7545943); TG(20:0/18:4(6Z,9Z,12Z,15Z)/20:4(5Z,8Z,11Z,14Z)) (PMID 7545943); TG(20:0/18:4(6Z,9Z,12Z,15Z)/22:2(13Z,16Z)) (PMID 7545943); TG(20:0/18:4(6Z,9Z,12Z,15Z)/22:4(7Z,10Z,13Z,16Z)) (PMID 7545943); TG(20:0/18:4(6Z,9Z,12Z,15Z)/22:5(4Z,7Z,10Z,13Z,16Z)) (PMID 7545943); TG(20:0/18:4(6Z,9Z,12Z,15Z)/18:3(9Z,12Z,15Z)) (PMID 7545943); TG(20:0/18:4(6Z,9Z,12Z,15Z)/18:4(6Z,9Z,12Z,15Z)) (PMID 7545943); TG(20:0/18:4(6Z,9Z,12Z,15Z)/20:4(8Z,11Z,14Z,17Z)) (PMID 7545943); TG(20:0/18:4(6Z,9Z,12Z,15Z)/20:5(5Z,8Z,11Z,14Z,17Z)) (PMID 7545943); TG(20:0/18:4(6Z,9Z,12Z,15Z)/22:5(7Z,10Z,13Z,16Z,19Z)) (PMID 7545943); TG(20:0/18:4(6Z,9Z,12Z,15Z)/22:6(4Z,7Z,10Z,13Z,16Z,19Z)) (PMID 7545943); TG(20:0/18:4(6Z,9Z,12Z,15Z)/O-18:0) (PMID 7545943); TG(20:0/20:4(8Z,11Z,14Z,17Z)/20:0) (PMID 7545943); TG(20:0/20:4(8Z,11Z,14Z,17Z)/22:0) (PMID 7545943); TG(20:0/20:4(8Z,11Z,14Z,17Z)/24:0) (PMID 7545943); TG(20:0/20:4(8Z,11Z,14Z,17Z)/14:1(9Z)) (PMID 7545943); TG(20:0/20:4(8Z,11Z,14Z,17Z)/16:1(9Z)) (PMID 7545943); TG(20:0/20:4(8Z,11Z,14Z,17Z)/18:1(11Z)) (PMID 7545943); TG(20:0/20:4(8Z,11Z,14Z,17Z)/18:1(9Z)) (PMID 7545943); TG(20:0/20:4(8Z,11Z,14Z,17Z)/20:1(11Z)) (PMID 7545943); TG(20:0/20:4(8Z,11Z,14Z,17Z)/20:3(5Z,8Z,11Z)) (PMID 7545943); TG(20:0/20:4(8Z,11Z,14Z,17Z)/22:1(13Z)) (PMID 7545943); TG(20:0/20:4(8Z,11Z,14Z,17Z)/24:1(15Z)) (PMID 7545943); TG(20:0/20:4(8Z,11Z,14Z,17Z)/18:2(9Z,12Z)) (PMID 7545943); TG(20:0/20:4(8Z,11Z,14Z,17Z)/18:3(6Z,9Z,12Z)) (PMID 7545943); TG(20:0/20:4(8Z,11Z,14Z,17Z)/20:2n6) (PMID 7545943); TG(20:0/20:4(8Z,11Z,14Z,17Z)/20:3n6) (PMID 7545943); TG(20:0/20:4(8Z,11Z,14Z,17Z)/20:4(5Z,8Z,11Z,14Z)) (PMID 7545943); TG(20:0/20:4(8Z,11Z,14Z,17Z)/22:2(13Z,16Z)) (PMID 7545943); TG(20:0/20:4(8Z,11Z,14Z,17Z)/22:4(7Z,10Z,13Z,16Z)) (PMID 7545943); TG(20:0/20:4(8Z,11Z,14Z,17Z)/22:5(4Z,7Z,10Z,13Z,16Z)) (PMID 7545943); TG(20:0/20:4(8Z,11Z,14Z,17Z)/18:3(9Z,12Z,15Z)) (PMID 7545943); TG(20:0/20:4(8Z,11Z,14Z,17Z)/18:4(6Z,9Z,12Z,15Z)) (PMID 7545943); TG(20:0/20:4(8Z,11Z,14Z,17Z)/20:4(8Z,11Z,14Z,17Z)) (PMID 7545943); TG(20:0/20:4(8Z,11Z,14Z,17Z)/20:5(5Z,8Z,11Z,14Z,17Z)) (PMID 7545943); TG(20:0/20:4(8Z,11Z,14Z,17Z)/22:5(7Z,10Z,13Z,16Z,19Z)) (PMID 7545943); TG(20:0/20:4(8Z,11Z,14Z,17Z)/22:6(4Z,7Z,10Z,13Z,16Z,19Z)) (PMID 7545943); TG(20:0/20:4(8Z,11Z,14Z,17Z)/O-18:0) (PMID 7545943); TG(20:0/20:5(5Z,8Z,11Z,14Z,17Z)/20:0) (PMID 7545943); TG(20:0/20:5(5Z,8Z,11Z,14Z,17Z)/22:0) (PMID 7545943); TG(20:0/20:5(5Z,8Z,11Z,14Z,17Z)/24:0) (PMID 7545943); TG(20:0/20:5(5Z,8Z,11Z,14Z,17Z)/14:1(9Z)) (PMID 7545943); TG(20:0/20:5(5Z,8Z,11Z,14Z,17Z)/16:1(9Z)) (PMID 7545943); TG(20:0/20:5(5Z,8Z,11Z,14Z,17Z)/18:1(11Z)) (PMID 7545943); TG(20:0/20:5(5Z,8Z,11Z,14Z,17Z)/18:1(9Z)) (PMID 7545943); TG(20:0/20:5(5Z,8Z,11Z,14Z,17Z)/20:1(11Z)) (PMID 7545943); TG(20:0/20:5(5Z,8Z,11Z,14Z,17Z)/20:3(5Z,8Z,11Z)) (PMID 7545943); TG(20:0/20:5(5Z,8Z,11Z,14Z,17Z)/22:1(13Z)) (PMID 7545943); TG(20:0/20:5(5Z,8Z,11Z,14Z,17Z)/24:1(15Z)) (PMID 7545943); TG(20:0/20:5(5Z,8Z,11Z,14Z,17Z)/18:2(9Z,12Z)) (PMID 7545943); TG(20:0/20:5(5Z,8Z,11Z,14Z,17Z)/18:3(6Z,9Z,12Z)) (PMID 7545943); TG(20:0/20:5(5Z,8Z,11Z,14Z,17Z)/20:2n6) (PMID 7545943); TG(20:0/20:5(5Z,8Z,11Z,14Z,17Z)/20:3n6) (PMID 7545943); TG(20:0/20:5(5Z,8Z,11Z,14Z,17Z)/20:4(5Z,8Z,11Z,14Z)) (PMID 7545943); TG(20:0/20:5(5Z,8Z,11Z,14Z,17Z)/22:2(13Z,16Z)) (PMID 7545943); TG(20:0/20:5(5Z,8Z,11Z,14Z,17Z)/22:4(7Z,10Z,13Z,16Z)) (PMID 7545943); TG(20:0/20:5(5Z,8Z,11Z,14Z,17Z)/22:5(4Z,7Z,10Z,13Z,16Z)) (PMID 7545943); TG(20:0/20:5(5Z,8Z,11Z,14Z,17Z)/18:3(9Z,12Z,15Z)) (PMID 7545943); TG(20:0/20:5(5Z,8Z,11Z,14Z,17Z)/18:4(6Z,9Z,12Z,15Z)) (PMID 7545943); TG(20:0/20:5(5Z,8Z,11Z,14Z,17Z)/20:4(8Z,11Z,14Z,17Z)) (PMID 7545943); TG(20:0/20:5(5Z,8Z,11Z,14Z,17Z)/20:5(5Z,8Z,11Z,14Z,17Z)) (PMID 7545943); TG(20:0/20:5(5Z,8Z,11Z,14Z,17Z)/22:5(7Z,10Z,13Z,16Z,19Z)) (PMID 7545943); TG(20:0/20:5(5Z,8Z,11Z,14Z,17Z)/22:6(4Z,7Z,10Z,13Z,16Z,19Z)) (PMID 7545943); TG(20:0/20:5(5Z,8Z,11Z,14Z,17Z)/O-18:0) (PMID 7545943); TG(20:0/22:5(7Z,10Z,13Z,16Z,19Z)/20:0) (PMID 7545943); TG(20:0/22:5(7Z,10Z,13Z,16Z,19Z)/22:0) (PMID 7545943); TG(20:0/22:5(7Z,10Z,13Z,16Z,19Z)/24:0) (PMID 7545943); TG(20:0/22:5(7Z,10Z,13Z,16Z,19Z)/14:1(9Z)) (PMID 7545943); TG(20:0/22:5(7Z,10Z,13Z,16Z,19Z)/16:1(9Z)) (PMID 7545943); TG(20:0/22:5(7Z,10Z,13Z,16Z,19Z)/18:1(11Z)) (PMID 7545943); TG(20:0/22:5(7Z,10Z,13Z,16Z,19Z)/18:1(9Z)) (PMID 7545943); TG(20:0/22:5(7Z,10Z,13Z,16Z,19Z)/20:1(11Z)) (PMID 7545943); TG(20:0/22:5(7Z,10Z,13Z,16Z,19Z)/20:3(5Z,8Z,11Z)) (PMID 7545943); TG(20:0/22:5(7Z,10Z,13Z,16Z,19Z)/22:1(13Z)) (PMID 7545943); TG(20:0/22:5(7Z,10Z,13Z,16Z,19Z)/24:1(15Z)) (PMID 7545943); TG(20:0/22:5(7Z,10Z,13Z,16Z,19Z)/18:2(9Z,12Z)) (PMID 7545943); TG(20:0/22:5(7Z,10Z,13Z,16Z,19Z)/18:3(6Z,9Z,12Z)) (PMID 7545943); TG(20:0/22:5(7Z,10Z,13Z,16Z,19Z)/20:2n6) (PMID 7545943); TG(20:0/22:5(7Z,10Z,13Z,16Z,19Z)/20:3n6) (PMID 7545943); TG(20:0/22:5(7Z,10Z,13Z,16Z,19Z)/20:4(5Z,8Z,11Z,14Z)) (PMID 7545943); TG(20:0/22:5(7Z,10Z,13Z,16Z,19Z)/22:2(13Z,16Z)) (PMID 7545943); TG(20:0/22:5(7Z,10Z,13Z,16Z,19Z)/22:4(7Z,10Z,13Z,16Z)) (PMID 7545943); TG(20:0/22:5(7Z,10Z,13Z,16Z,19Z)/22:5(4Z,7Z,10Z,13Z,16Z)) (PMID 7545943); TG(20:0/22:5(7Z,10Z,13Z,16Z,19Z)/18:3(9Z,12Z,15Z)) (PMID 7545943); TG(20:0/22:5(7Z,10Z,13Z,16Z,19Z)/18:4(6Z,9Z,12Z,15Z)) (PMID 7545943); TG(20:0/22:5(7Z,10Z,13Z,16Z,19Z)/20:4(8Z,11Z,14Z,17Z)) (PMID 7545943); TG(20:0/22:5(7Z,10Z,13Z,16Z,19Z)/20:5(5Z,8Z,11Z,14Z,17Z)) (PMID 7545943); TG(20:0/22:5(7Z,10Z,13Z,16Z,19Z)/22:5(7Z,10Z,13Z,16Z,19Z)) (PMID 7545943); TG(20:0/22:5(7Z,10Z,13Z,16Z,19Z)/22:6(4Z,7Z,10Z,13Z,16Z,19Z)) (PMID 7545943); TG(20:0/22:5(7Z,10Z,13Z,16Z,19Z)/O-18:0) (PMID 7545943); TG(20:0/22:6(4Z,7Z,10Z,13Z,16Z,19Z)/20:0) (PMID 7545943); TG(20:0/22:6(4Z,7Z,10Z,13Z,16Z,19Z)/22:0) (PMID 7545943); TG(20:0/22:6(4Z,7Z,10Z,13Z,16Z,19Z)/24:0) (PMID 7545943); TG(20:0/22:6(4Z,7Z,10Z,13Z,16Z,19Z)/14:1(9Z)) (PMID 7545943); TG(20:0/22:6(4Z,7Z,10Z,13Z,16Z,19Z)/16:1(9Z)) (PMID 7545943); TG(20:0/22:6(4Z,7Z,10Z,13Z,16Z,19Z)/18:1(11Z)) (PMID 7545943); TG(20:0/22:6(4Z,7Z,10Z,13Z,16Z,19Z)/18:1(9Z)) (PMID 7545943); TG(20:0/22:6(4Z,7Z,10Z,13Z,16Z,19Z)/20:1(11Z)) (PMID 7545943); TG(20:0/22:6(4Z,7Z,10Z,13Z,16Z,19Z)/20:3(5Z,8Z,11Z)) (PMID 7545943); TG(20:0/22:6(4Z,7Z,10Z,13Z,16Z,19Z)/22:1(13Z)) (PMID 7545943); TG(20:0/22:6(4Z,7Z,10Z,13Z,16Z,19Z)/24:1(15Z)) (PMID 7545943); TG(20:0/22:6(4Z,7Z,10Z,13Z,16Z,19Z)/18:2(9Z,12Z)) (PMID 7545943); TG(20:0/22:6(4Z,7Z,10Z,13Z,16Z,19Z)/18:3(6Z,9Z,12Z)) (PMID 7545943); TG(20:0/22:6(4Z,7Z,10Z,13Z,16Z,19Z)/20:2n6) (PMID 7545943); TG(20:0/22:6(4Z,7Z,10Z,13Z,16Z,19Z)/20:3n6) (PMID 7545943); TG(20:0/22:6(4Z,7Z,10Z,13Z,16Z,19Z)/20:4(5Z,8Z,11Z,14Z)) (PMID 7545943); TG(20:0/22:6(4Z,7Z,10Z,13Z,16Z,19Z)/22:2(13Z,16Z)) (PMID 7545943); TG(20:0/22:6(4Z,7Z,10Z,13Z,16Z,19Z)/22:4(7Z,10Z,13Z,16Z)) (PMID 7545943); TG(20:0/22:6(4Z,7Z,10Z,13Z,16Z,19Z)/22:5(4Z,7Z,10Z,13Z,16Z)) (PMID 7545943); TG(20:0/22:6(4Z,7Z,10Z,13Z,16Z,19Z)/18:3(9Z,12Z,15Z)) (PMID 7545943); TG(20:0/22:6(4Z,7Z,10Z,13Z,16Z,19Z)/18:4(6Z,9Z,12Z,15Z)) (PMID 7545943); TG(20:0/22:6(4Z,7Z,10Z,13Z,16Z,19Z)/20:4(8Z,11Z,14Z,17Z)) (PMID 7545943); TG(20:0/22:6(4Z,7Z,10Z,13Z,16Z,19Z)/20:5(5Z,8Z,11Z,14Z,17Z)) (PMID 7545943); TG(20:0/22:6(4Z,7Z,10Z,13Z,16Z,19Z)/22:5(7Z,10Z,13Z,16Z,19Z)) (PMID 7545943); TG(20:0/22:6(4Z,7Z,10Z,13Z,16Z,19Z)/22:6(4Z,7Z,10Z,13Z,16Z,19Z)) (PMID 7545943); TG(20:0/22:6(4Z,7Z,10Z,13Z,16Z,19Z)/O-18:0) (PMID 7545943); TG(20:0/O-18:0/20:0) (PMID 7545943); TG(20:0/O-18:0/22:0) (PMID 7545943); TG(20:0/O-18:0/24:0) (PMID 7545943); TG(20:0/O-18:0/14:1(9Z)) (PMID 7545943); TG(20:0/O-18:0/16:1(9Z)) (PMID 7545943); TG(20:0/O-18:0/18:1(11Z)) (PMID 7545943); TG(20:0/O-18:0/18:1(9Z)) (PMID 7545943); TG(20:0/O-18:0/20:1(11Z)) (PMID 7545943); TG(20:0/O-18:0/20:3(5Z,8Z,11Z)) (PMID 7545943); TG(20:0/O-18:0/22:1(13Z)) (PMID 7545943); TG(20:0/O-18:0/24:1(15Z)) (PMID 7545943); TG(20:0/O-18:0/18:2(9Z,12Z)) (PMID 7545943); TG(20:0/O-18:0/18:3(6Z,9Z,12Z)) (PMID 7545943); TG(20:0/O-18:0/20:2n6) (PMID 7545943); TG(20:0/O-18:0/20:3n6) (PMID 7545943); TG(20:0/O-18:0/20:4(5Z,8Z,11Z,14Z)) (PMID 7545943); TG(20:0/O-18:0/22:2(13Z,16Z)) (PMID 7545943); TG(20:0/O-18:0/22:4(7Z,10Z,13Z,16Z)) (PMID 7545943); TG(20:0/O-18:0/22:5(4Z,7Z,10Z,13Z,16Z)) (PMID 7545943); TG(20:0/O-18:0/18:3(9Z,12Z,15Z)) (PMID 7545943); TG(20:0/O-18:0/18:4(6Z,9Z,12Z,15Z)) (PMID 7545943); TG(20:0/O-18:0/20:4(8Z,11Z,14Z,17Z)) (PMID 7545943); TG(20:0/O-18:0/20:5(5Z,8Z,11Z,14Z,17Z)) (PMID 7545943); TG(20:0/O-18:0/22:5(7Z,10Z,13Z,16Z,19Z)) (PMID 7545943); TG(20:0/O-18:0/22:6(4Z,7Z,10Z,13Z,16Z,19Z)) (PMID 7545943); TG(22:0/14:0/22:0) (PMID 7545943); TG(22:0/14:0/24:0) (PMID 7545943); TG(22:0/14:0/14:1(9Z)) (PMID 7545943); TG(22:0/14:0/16:1(9Z)) (PMID 7545943); TG(22:0/14:0/18:1(11Z)) (PMID 7545943); TG(22:0/14:0/18:1(9Z)) (PMID 7545943); TG(22:0/14:0/20:1(11Z)) (PMID 7545943); TG(22:0/14:0/20:3(5Z,8Z,11Z)) (PMID 7545943); TG(22:0/14:0/22:1(13Z)) (PMID 7545943); TG(22:0/14:0/24:1(15Z)) (PMID 7545943); TG(22:0/14:0/18:2(9Z,12Z)) (PMID 7545943); TG(22:0/14:0/18:3(6Z,9Z,12Z)) (PMID 7545943); TG(22:0/14:0/20:2n6) (PMID 7545943); TG(22:0/14:0/20:3n6) (PMID 7545943); TG(22:0/14:0/20:4(5Z,8Z,11Z,14Z)) (PMID 7545943); TG(22:0/14:0/22:2(13Z,16Z)) (PMID 7545943); TG(22:0/14:0/22:4(7Z,10Z,13Z,16Z)) (PMID 7545943); TG(22:0/14:0/22:5(4Z,7Z,10Z,13Z,16Z)) (PMID 7545943); TG(22:0/14:0/18:3(9Z,12Z,15Z)) (PMID 7545943); TG(22:0/14:0/18:4(6Z,9Z,12Z,15Z)) (PMID 7545943); TG(22:0/14:0/20:4(8Z,11Z,14Z,17Z)) (PMID 7545943); TG(22:0/14:0/20:5(5Z,8Z,11Z,14Z,17Z)) (PMID 7545943); TG(22:0/14:0/22:5(7Z,10Z,13Z,16Z,19Z)) (PMID 7545943); TG(22:0/14:0/22:6(4Z,7Z,10Z,13Z,16Z,19Z)) (PMID 7545943); TG(22:0/14:0/O-18:0) (PMID 7545943); TG(22:0/15:0/22:0) (PMID 7545943); TG(22:0/15:0/24:0) (PMID 7545943); TG(22:0/15:0/14:1(9Z)) (PMID 7545943); TG(22:0/15:0/16:1(9Z)) (PMID 7545943); TG(22:0/15:0/18:1(11Z)) (PMID 7545943); TG(22:0/15:0/18:1(9Z)) (PMID 7545943); TG(22:0/15:0/20:1(11Z)) (PMID 7545943); TG(22:0/15:0/20:3(5Z,8Z,11Z)) (PMID 7545943); TG(22:0/15:0/22:1(13Z)) (PMID 7545943); TG(22:0/15:0/24:1(15Z)) (PMID 7545943); TG(22:0/15:0/18:2(9Z,12Z)) (PMID 7545943); TG(22:0/15:0/18:3(6Z,9Z,12Z)) (PMID 7545943); TG(22:0/15:0/20:2n6) (PMID 7545943); TG(22:0/15:0/20:3n6) (PMID 7545943); TG(22:0/15:0/20:4(5Z,8Z,11Z,14Z)) (PMID 7545943); TG(22:0/15:0/22:2(13Z,16Z)) (PMID 7545943); TG(22:0/15:0/22:4(7Z,10Z,13Z,16Z)) (PMID 7545943); TG(22:0/15:0/22:5(4Z,7Z,10Z,13Z,16Z)) (PMID 7545943); TG(22:0/15:0/18:3(9Z,12Z,15Z)) (PMID 7545943); TG(22:0/15:0/18:4(6Z,9Z,12Z,15Z)) (PMID 7545943); TG(22:0/15:0/20:4(8Z,11Z,14Z,17Z)) (PMID 7545943); TG(22:0/15:0/20:5(5Z,8Z,11Z,14Z,17Z)) (PMID 7545943); TG(22:0/15:0/22:5(7Z,10Z,13Z,16Z,19Z)) (PMID 7545943); TG(22:0/15:0/22:6(4Z,7Z,10Z,13Z,16Z,19Z)) (PMID 7545943); TG(22:0/15:0/O-18:0) (PMID 7545943); TG(22:0/16:0/22:0) (PMID 7545943); TG(22:0/16:0/24:0) (PMID 7545943); TG(22:0/16:0/14:1(9Z)) (PMID 7545943); TG(22:0/16:0/16:1(9Z)) (PMID 7545943); TG(22:0/16:0/18:1(11Z)) (PMID 7545943); TG(22:0/16:0/18:1(9Z)) (PMID 7545943); TG(22:0/16:0/20:1(11Z)) (PMID 7545943); TG(22:0/16:0/20:3(5Z,8Z,11Z)) (PMID 7545943); TG(22:0/16:0/22:1(13Z)) (PMID 7545943); TG(22:0/16:0/24:1(15Z)) (PMID 7545943); TG(22:0/16:0/18:2(9Z,12Z)) (PMID 7545943); TG(22:0/16:0/18:3(6Z,9Z,12Z)) (PMID 7545943); TG(22:0/16:0/20:2n6) (PMID 7545943); TG(22:0/16:0/20:3n6) (PMID 7545943); TG(22:0/16:0/20:4(5Z,8Z,11Z,14Z)) (PMID 7545943); TG(22:0/16:0/22:2(13Z,16Z)) (PMID 7545943); TG(22:0/16:0/22:4(7Z,10Z,13Z,16Z)) (PMID 7545943); TG(22:0/16:0/22:5(4Z,7Z,10Z,13Z,16Z)) (PMID 7545943); TG(22:0/16:0/18:3(9Z,12Z,15Z)) (PMID 7545943); TG(22:0/16:0/18:4(6Z,9Z,12Z,15Z)) (PMID 7545943); TG(22:0/16:0/20:4(8Z,11Z,14Z,17Z)) (PMID 7545943); TG(22:0/16:0/20:5(5Z,8Z,11Z,14Z,17Z)) (PMID 7545943); TG(22:0/16:0/22:5(7Z,10Z,13Z,16Z,19Z)) (PMID 7545943); TG(22:0/16:0/22:6(4Z,7Z,10Z,13Z,16Z,19Z)) (PMID 7545943); TG(22:0/16:0/O-18:0) (PMID 7545943); TG(22:0/18:0/22:0) (PMID 7545943); TG(22:0/18:0/24:0) (PMID 7545943); TG(22:0/18:0/14:1(9Z)) (PMID 7545943); TG(22:0/18:0/16:1(9Z)) (PMID 7545943); TG(22:0/18:0/18:1(11Z)) (PMID 7545943); TG(22:0/18:0/18:1(9Z)) (PMID 7545943); TG(22:0/18:0/20:1(11Z)) (PMID 7545943); TG(22:0/18:0/20:3(5Z,8Z,11Z)) (PMID 7545943); TG(22:0/18:0/22:1(13Z)) (PMID 7545943); TG(22:0/18:0/24:1(15Z)) (PMID 7545943); TG(22:0/18:0/18:2(9Z,12Z)) (PMID 7545943); TG(22:0/18:0/18:3(6Z,9Z,12Z)) (PMID 7545943); TG(22:0/18:0/20:2n6) (PMID 7545943); TG(22:0/18:0/20:3n6) (PMID 7545943); TG(22:0/18:0/20:4(5Z,8Z,11Z,14Z)) (PMID 7545943); TG(22:0/18:0/22:2(13Z,16Z)) (PMID 7545943); TG(22:0/18:0/22:4(7Z,10Z,13Z,16Z)) (PMID 7545943); TG(22:0/18:0/22:5(4Z,7Z,10Z,13Z,16Z)) (PMID 7545943); TG(22:0/18:0/18:3(9Z,12Z,15Z)) (PMID 7545943); TG(22:0/18:0/18:4(6Z,9Z,12Z,15Z)) (PMID 7545943); TG(22:0/18:0/20:4(8Z,11Z,14Z,17Z)) (PMID 7545943); TG(22:0/18:0/20:5(5Z,8Z,11Z,14Z,17Z)) (PMID 7545943); TG(22:0/18:0/22:5(7Z,10Z,13Z,16Z,19Z)) (PMID 7545943); TG(22:0/18:0/22:6(4Z,7Z,10Z,13Z,16Z,19Z)) (PMID 7545943); TG(22:0/18:0/O-18:0) (PMID 7545943); TG(22:0/20:0/22:0) (PMID 7545943); TG(22:0/20:0/24:0) (PMID 7545943); TG(22:0/20:0/14:1(9Z)) (PMID 7545943); TG(22:0/20:0/16:1(9Z)) (PMID 7545943); TG(22:0/20:0/18:1(11Z)) (PMID 7545943); TG(22:0/20:0/18:1(9Z)) (PMID 7545943); TG(22:0/20:0/20:1(11Z)) (PMID 7545943); TG(22:0/20:0/20:3(5Z,8Z,11Z)) (PMID 7545943); TG(22:0/20:0/22:1(13Z)) (PMID 7545943); TG(22:0/20:0/24:1(15Z)) (PMID 7545943); TG(22:0/20:0/18:2(9Z,12Z)) (PMID 7545943); TG(22:0/20:0/18:3(6Z,9Z,12Z)) (PMID 7545943); TG(22:0/20:0/20:2n6) (PMID 7545943); TG(22:0/20:0/20:3n6) (PMID 7545943); TG(22:0/20:0/20:4(5Z,8Z,11Z,14Z)) (PMID 7545943); TG(22:0/20:0/22:2(13Z,16Z)) (PMID 7545943); TG(22:0/20:0/22:4(7Z,10Z,13Z,16Z)) (PMID 7545943); TG(22:0/20:0/22:5(4Z,7Z,10Z,13Z,16Z)) (PMID 7545943); TG(22:0/20:0/18:3(9Z,12Z,15Z)) (PMID 7545943); TG(22:0/20:0/18:4(6Z,9Z,12Z,15Z)) (PMID 7545943); TG(22:0/20:0/20:4(8Z,11Z,14Z,17Z)) (PMID 7545943); TG(22:0/20:0/20:5(5Z,8Z,11Z,14Z,17Z)) (PMID 7545943); TG(22:0/20:0/22:5(7Z,10Z,13Z,16Z,19Z)) (PMID 7545943); TG(22:0/20:0/22:6(4Z,7Z,10Z,13Z,16Z,19Z)) (PMID 7545943); TG(22:0/20:0/O-18:0) (PMID 7545943); TG(22:0/22:0/22:0) (PMID 7545943); TG(22:0/22:0/24:0) (PMID 7545943); TG(22:0/22:0/14:1(9Z)) (PMID 7545943); TG(22:0/22:0/16:1(9Z)) (PMID 7545943); TG(22:0/22:0/18:1(11Z)) (PMID 7545943); TG(22:0/22:0/18:1(9Z)) (PMID 7545943); TG(22:0/22:0/20:1(11Z)) (PMID 7545943); TG(22:0/22:0/20:3(5Z,8Z,11Z)) (PMID 7545943); TG(22:0/22:0/22:1(13Z)) (PMID 7545943); TG(22:0/22:0/24:1(15Z)) (PMID 7545943); TG(22:0/22:0/18:2(9Z,12Z)) (PMID 7545943); TG(22:0/22:0/18:3(6Z,9Z,12Z)) (PMID 7545943); TG(22:0/22:0/20:2n6) (PMID 7545943); TG(22:0/22:0/20:3n6) (PMID 7545943); TG(22:0/22:0/20:4(5Z,8Z,11Z,14Z)) (PMID 7545943); TG(22:0/22:0/22:2(13Z,16Z)) (PMID 7545943); TG(22:0/22:0/22:4(7Z,10Z,13Z,16Z)) (PMID 7545943); TG(22:0/22:0/22:5(4Z,7Z,10Z,13Z,16Z)) (PMID 7545943); TG(22:0/22:0/18:3(9Z,12Z,15Z)) (PMID 7545943); TG(22:0/22:0/18:4(6Z,9Z,12Z,15Z)) (PMID 7545943); TG(22:0/22:0/20:4(8Z,11Z,14Z,17Z)) (PMID 7545943); TG(22:0/22:0/20:5(5Z,8Z,11Z,14Z,17Z)) (PMID 7545943); TG(22:0/22:0/22:5(7Z,10Z,13Z,16Z,19Z)) (PMID 7545943); TG(22:0/22:0/22:6(4Z,7Z,10Z,13Z,16Z,19Z)) (PMID 7545943); TG(22:0/22:0/O-18:0) (PMID 7545943); TG(22:0/24:0/22:0) (PMID 7545943); TG(22:0/24:0/24:0) (PMID 7545943); TG(22:0/24:0/14:1(9Z)) (PMID 7545943); TG(22:0/24:0/16:1(9Z)) (PMID 7545943); TG(22:0/24:0/18:1(11Z)) (PMID 7545943); TG(22:0/24:0/18:1(9Z)) (PMID 7545943); TG(22:0/24:0/20:1(11Z)) (PMID 7545943); TG(22:0/24:0/20:3(5Z,8Z,11Z)) (PMID 7545943); TG(22:0/24:0/22:1(13Z)) (PMID 7545943); TG(22:0/24:0/24:1(15Z)) (PMID 7545943); TG(22:0/24:0/18:2(9Z,12Z)) (PMID 7545943); TG(22:0/24:0/18:3(6Z,9Z,12Z)) (PMID 7545943); TG(22:0/24:0/20:2n6) (PMID 7545943); TG(22:0/24:0/20:3n6) (PMID 7545943); TG(22:0/24:0/20:4(5Z,8Z,11Z,14Z)) (PMID 7545943); TG(22:0/24:0/22:2(13Z,16Z)) (PMID 7545943); TG(22:0/24:0/22:4(7Z,10Z,13Z,16Z)) (PMID 7545943); TG(22:0/24:0/22:5(4Z,7Z,10Z,13Z,16Z)) (PMID 7545943); TG(22:0/24:0/18:3(9Z,12Z,15Z)) (PMID 7545943); TG(22:0/24:0/18:4(6Z,9Z,12Z,15Z)) (PMID 7545943); TG(22:0/24:0/20:4(8Z,11Z,14Z,17Z)) (PMID 7545943); TG(22:0/24:0/20:5(5Z,8Z,11Z,14Z,17Z)) (PMID 7545943); TG(22:0/24:0/22:5(7Z,10Z,13Z,16Z,19Z)) (PMID 7545943); TG(22:0/24:0/22:6(4Z,7Z,10Z,13Z,16Z,19Z)) (PMID 7545943); TG(22:0/24:0/O-18:0) (PMID 7545943); TG(22:0/14:1(9Z)/22:0) (PMID 7545943); TG(22:0/14:1(9Z)/24:0) (PMID 7545943); TG(22:0/14:1(9Z)/14:1(9Z)) (PMID 7545943); TG(22:0/14:1(9Z)/16:1(9Z)) (PMID 7545943); TG(22:0/14:1(9Z)/18:1(11Z)) (PMID 7545943); TG(22:0/14:1(9Z)/18:1(9Z)) (PMID 7545943); TG(22:0/14:1(9Z)/20:1(11Z)) (PMID 7545943); TG(22:0/14:1(9Z)/20:3(5Z,8Z,11Z)) (PMID 7545943); TG(22:0/14:1(9Z)/22:1(13Z)) (PMID 7545943); TG(22:0/14:1(9Z)/24:1(15Z)) (PMID 7545943); TG(22:0/14:1(9Z)/18:2(9Z,12Z)) (PMID 7545943); TG(22:0/14:1(9Z)/18:3(6Z,9Z,12Z)) (PMID 7545943); TG(22:0/14:1(9Z)/20:2n6) (PMID 7545943); TG(22:0/14:1(9Z)/20:3n6) (PMID 7545943); TG(22:0/14:1(9Z)/20:4(5Z,8Z,11Z,14Z)) (PMID 7545943); TG(22:0/14:1(9Z)/22:2(13Z,16Z)) (PMID 7545943); TG(22:0/14:1(9Z)/22:4(7Z,10Z,13Z,16Z)) (PMID 7545943); TG(22:0/14:1(9Z)/22:5(4Z,7Z,10Z,13Z,16Z)) (PMID 7545943); TG(22:0/14:1(9Z)/18:3(9Z,12Z,15Z)) (PMID 7545943); TG(22:0/14:1(9Z)/18:4(6Z,9Z,12Z,15Z)) (PMID 7545943); TG(22:0/14:1(9Z)/20:4(8Z,11Z,14Z,17Z)) (PMID 7545943); TG(22:0/14:1(9Z)/20:5(5Z,8Z,11Z,14Z,17Z)) (PMID 7545943); TG(22:0/14:1(9Z)/22:5(7Z,10Z,13Z,16Z,19Z)) (PMID 7545943); TG(22:0/14:1(9Z)/22:6(4Z,7Z,10Z,13Z,16Z,19Z)) (PMID 7545943); TG(22:0/14:1(9Z)/O-18:0) (PMID 7545943); TG(22:0/16:1(9Z)/22:0) (PMID 7545943); TG(22:0/16:1(9Z)/24:0) (PMID 7545943); TG(22:0/16:1(9Z)/14:1(9Z)) (PMID 7545943); TG(22:0/16:1(9Z)/16:1(9Z)) (PMID 7545943); TG(22:0/16:1(9Z)/18:1(11Z)) (PMID 7545943); TG(22:0/16:1(9Z)/18:1(9Z)) (PMID 7545943); TG(22:0/16:1(9Z)/20:1(11Z)) (PMID 7545943); TG(22:0/16:1(9Z)/20:3(5Z,8Z,11Z)) (PMID 7545943); TG(22:0/16:1(9Z)/22:1(13Z)) (PMID 7545943); TG(22:0/16:1(9Z)/24:1(15Z)) (PMID 7545943); TG(22:0/16:1(9Z)/18:2(9Z,12Z)) (PMID 7545943); TG(22:0/16:1(9Z)/18:3(6Z,9Z,12Z)) (PMID 7545943); TG(22:0/16:1(9Z)/20:2n6) (PMID 7545943); TG(22:0/16:1(9Z)/20:3n6) (PMID 7545943); TG(22:0/16:1(9Z)/20:4(5Z,8Z,11Z,14Z)) (PMID 7545943); TG(22:0/16:1(9Z)/22:2(13Z,16Z)) (PMID 7545943); TG(22:0/16:1(9Z)/22:4(7Z,10Z,13Z,16Z)) (PMID 7545943); TG(22:0/16:1(9Z)/22:5(4Z,7Z,10Z,13Z,16Z)) (PMID 7545943); TG(22:0/16:1(9Z)/18:3(9Z,12Z,15Z)) (PMID 7545943); TG(22:0/16:1(9Z)/18:4(6Z,9Z,12Z,15Z)) (PMID 7545943); TG(22:0/16:1(9Z)/20:4(8Z,11Z,14Z,17Z)) (PMID 7545943); TG(22:0/16:1(9Z)/20:5(5Z,8Z,11Z,14Z,17Z)) (PMID 7545943); TG(22:0/16:1(9Z)/22:5(7Z,10Z,13Z,16Z,19Z)) (PMID 7545943); TG(22:0/16:1(9Z)/22:6(4Z,7Z,10Z,13Z,16Z,19Z)) (PMID 7545943); TG(22:0/16:1(9Z)/O-18:0) (PMID 7545943); TG(22:0/18:1(11Z)/22:0) (PMID 7545943); TG(22:0/18:1(11Z)/24:0) (PMID 7545943); TG(22:0/18:1(11Z)/14:1(9Z)) (PMID 7545943); TG(22:0/18:1(11Z)/16:1(9Z)) (PMID 7545943); TG(22:0/18:1(11Z)/18:1(11Z)) (PMID 7545943); TG(22:0/18:1(11Z)/18:1(9Z)) (PMID 7545943); TG(22:0/18:1(11Z)/20:1(11Z)) (PMID 7545943); TG(22:0/18:1(11Z)/20:3(5Z,8Z,11Z)) (PMID 7545943); TG(22:0/18:1(11Z)/22:1(13Z)) (PMID 7545943); TG(22:0/18:1(11Z)/24:1(15Z)) (PMID 7545943); TG(22:0/18:1(11Z)/18:2(9Z,12Z)) (PMID 7545943); TG(22:0/18:1(11Z)/18:3(6Z,9Z,12Z)) (PMID 7545943); TG(22:0/18:1(11Z)/20:2n6) (PMID 7545943); TG(22:0/18:1(11Z)/20:3n6) (PMID 7545943); TG(22:0/18:1(11Z)/20:4(5Z,8Z,11Z,14Z)) (PMID 7545943); TG(22:0/18:1(11Z)/22:2(13Z,16Z)) (PMID 7545943); TG(22:0/18:1(11Z)/22:4(7Z,10Z,13Z,16Z)) (PMID 7545943); TG(22:0/18:1(11Z)/22:5(4Z,7Z,10Z,13Z,16Z)) (PMID 7545943); TG(22:0/18:1(11Z)/18:3(9Z,12Z,15Z)) (PMID 7545943); TG(22:0/18:1(11Z)/18:4(6Z,9Z,12Z,15Z)) (PMID 7545943); TG(22:0/18:1(11Z)/20:4(8Z,11Z,14Z,17Z)) (PMID 7545943); TG(22:0/18:1(11Z)/20:5(5Z,8Z,11Z,14Z,17Z)) (PMID 7545943)